Cardiolipin Biosynthesis CL(10:0/14:0/18:2(9Z,11Z)/24:0) (SMP0177541, PW179233)

Organism: Homo sapiens
Category: Metabolic

Description
Cardiolipin (CL) is an important component of the inner mitochondrial membrane where it constitutes about 20% of the total lipid composition. It is essential for the optimal function of numerous enzymes that are involved in mitochondrial energy metabolism (Wikipedia). Cardiolipin biosynthesis occurs mainly in the mitochondria, but there also exists an alternative synthesis route for CDP-diacylglycerol that takes place in the endoplasmic reticulum. This second route may supplement this pathway. All membrane-localized enzymes are coloured dark green in the image. First, dihydroxyacetone phosphate (or glycerone phosphate) from glycolysis is used by the cytosolic enzyme glycerol-3-phosphate dehydrogenase [NAD(+)] to synthesize sn-glycerol 3-phosphate. Second, the mitochondrial outer membrane enzyme glycerol-3-phosphate acyltransferase esterifies an acyl-group to the sn-1 position of sn-glycerol 3-phosphate to form 1-acyl-sn-glycerol 3-phosphate (lysophosphatidic acid or LPA). Third, the enzyme 1-acyl-sn-glycerol-3-phosphate acyltransferase converts LPA into phosphatidic acid (PA or 1,2-diacyl-sn-glycerol 3-phosphate) by esterifying an acyl-group to the sn-2 position of the glycerol backbone. PA is then transferred to the inner mitochondrial membrane to continue cardiolipin synthesis. Fourth, magnesium-dependent phosphatidate cytidylyltransferase catalyzes the conversion of PA into CDP-diacylglycerol. Fifth, CDP-diacylglycerol--glycerol-3-phosphate 3-phosphatidyltransferase synthesizes phosphatidylglycerophosphate (PGP). Sixth, phosphatidylglycerophosphatase and protein-tyrosine phosphatase dephosphorylates PGP to form phosphatidylglycerol (PG). Last, cardiolipin synthase catalyzes the synthesis of cardiolipin by transferring a phosphatidyl group from a second CDP-diacylglycerol to PG. It requires a divalent metal cation cofactor.

References
PMID 16678169, PMID 21173190, PMID 22409430, PMID 16460752, PMID 24549054, PMID 7772607, PMID 14702039, PMID 17974005